# 2-Acyl-sn-glycero-3-phosphoethanolamine (N-C12:0) metabolism (SMP0700768)

Organism: Weissella cibaria
Category: Metabolite Pathway / Metabolic
Propagated by homology from SMP0653513

## Description
The metabolism of 1-Acyl-sn-glycero-3-phosphoethanolamine compounds represents a tightly coordinated sequence of biosynthetic and degradative processes that connect lipid metabolism with central carbon pathways such as glycolysis. The pathway typically begins with the formation of glycerol 3-phosphate, generated through the NADPH-dependent reduction of dihydroxyacetone phosphate (DHAP) by glycerol-3-phosphate dehydrogenase, linking the lipid pathway to glycolytic intermediates. This glycerol 3-phosphate then serves as a foundational scaffold for phospholipid biosynthesis. In the first acylation step, glycerol-3-phosphate acyltransferase transfers an acyl group from a corresponding acyl-CoA (such as lauroyl-, myristoyl-, or palmitoyl-CoA) to the sn-1 position, producing a lysophosphatidic acid (LysoPA) species. A second acyl chain, typically unsaturated, is added at the sn-2 position by 1-acylglycerol-3-phosphate O-acyltransferase, forming a fully acylated phosphatidic acid (PA). This PA is then activated by CDP-diglyceride synthetase using cytidine triphosphate (CTP) to yield CDP-diacylglycerol (CDP-DG), a key intermediate in the biosynthesis of phospholipids. Through the action of phosphatidylserine synthase, L-serine is incorporated to form phosphatidylserine (PS), which is subsequently decarboxylated by phosphatidylserine decarboxylase to produce phosphatidylethanolamine (PE). This PE can then undergo N-acylation of its ethanolamine headgroup, catalyzed by phospholipase A1, which transfers an additional acyl group (often saturated) from an acyl-CoA to form 1-Acyl-sn-glycero-3-phosphoethanolamine (N-acyl-PE). At this point, the N-acyl-PE molecule may function as a membrane-associated signaling or structural lipid. However, it can also be routed back into central metabolism. Glycerophosphoryl diester phosphodiesterase hydrolyzes the compound to yield 1-acyl-sn-glycerol 3-phosphate, ethanolamine, and a proton. The liberated ethanolamine is further catabolized by ethanolamine ammonia-lyase, which converts it into acetaldehyde and ammonia. Acetaldehyde is then oxidized by acetaldehyde dehydrogenase in the presence of NAD⁺ and Coenzyme A to form acetyl-CoA, a core metabolic intermediate that feeds directly into the TCA cycle or glycolysis via the acetyl-CoA.